Rhodosporidium toruloides-GEM_v1.3.0 (SysBioChalmers/MESBcourse): genome-scale metabolic model of Rhodotorula toruloides NP11
File ecRhto_stage2.yml in the GitHub repository SysBioChalmers/MESBcourse.
Rhodotorula toruloides - strain NP11

The model has 5844 reactions, 3111 metabolites and 837 genes. Metabolites by compartment: cytoplasm 1549, mitochondrion 346, endoplasmic reticulum membrane 208, extracellular 156, peroxisome 131, endoplasmic reticulum 123, mitochondrial membrane 121, lipid particle 118, cell envelope 91, nucleus 73, vacuolar membrane 64, Golgi 53, vacuole 41, Golgi membrane 37.
The model file names no subsystems; reactions are grouped by the subsystem or pathway that their identifiers have in BiGG, VMH, KEGG or MetaCyc, so a group may be only a fragment of its pathway.

Subsystems (reactions, genes):
- Transport: 2736, 194
- Reactions with no subsystem: 899, 831
- Biosynthesis of secondary metabolites: 616, 240
- Biosynthesis of antibiotics: 490, 190
- Fatty acid degradation (mitochondrial): 335, 18
- Biosynthesis of amino acids: 227, 107
- Carbon metabolism: 181, 88
- Gluconeogenesis: 170, 52
- Glycolysis: 170, 52
- Pyrimidine metabolism: 160, 35
- Exchange and demand reactions: 149, 0
- Fatty acid degradation: 145, 18
- Purine metabolism: 132, 54
- Fatty acid metabolism: 118, 15
- Valine, leucine and isoleucine degradation: 116, 25
- Biosynthesis of unsaturated fatty acids: 112, 10
- Peroxisome: 105, 16
- 2-Oxocarboxylic acid metabolism: 96, 32
- Pyruvate metabolism: 89, 44
- Cysteine and methionine metabolism: 86, 36
- Tyrosine metabolism: 79, 16
- Sphingolipid metabolism: 75, 9
- Glycine, serine and threonine metabolism: 65, 38
- Arginine and proline metabolism: 63, 20
- Tryptophan metabolism: 60, 23
- Glyoxylate and dicarboxylate metabolism: 60, 30
- Glutathione metabolism: 60, 26
- Citrate cycle (TCA cycle): 58, 33
- Amino sugar and nucleotide sugar metabolism: 56, 28
- Histidine metabolism: 55, 16
- Glycerolipid metabolism: 55, 17
- Alanine, aspartate and glutamate metabolism: 50, 27
- Fatty acid elongation: 49, 8
- beta-Alanine metabolism: 48, 12
- Phenylalanine, tyrosine and tryptophan biosynthesis: 46, 18
- Lysine degradation: 46, 20
- Pentose and glucuronate interconversions: 44, 17
- Phenylalanine metabolism: 41, 12
- Steroid biosynthesis: 41, 16
- One carbon pool by folate: 40, 18
- Pentose phosphate pathway: 40, 19
- Terpenoid backbone biosynthesis: 40, 12
- Pantothenate and CoA biosynthesis: 35, 17
- Starch and sucrose metabolism: 34, 21
- Valine, leucine and isoleucine biosynthesis: 34, 12
- Aminoacyl-tRNA biosynthesis: 34, 30
- Nicotinate and nicotinamide metabolism: 32, 15
- Fructose and mannose metabolism: 32, 15
- Alkane metabolism: 32, 4
- Lysine biosynthesis: 30, 15
- Propanoate metabolism: 30, 22
- Arginine biosynthesis: 29, 15
- Galactose metabolism: 28, 11
- Lysine metabolism: 27, 13
- Transport, extracellular: 24, 4
- Sulfur metabolism: 23, 29
- Meiosis - yeast: 23, 10
- N-Glycan biosynthesis: 21, 11
- Autophagy - yeast: 21, 6
- Porphyrin and chlorophyll metabolism: 20, 18
- Selenocompound metabolism: 19, 11
- Ubiquinone and other terpenoid-quinone biosynthesis: 18, 11
- Thiamine metabolism: 18, 11
- Butanoate metabolism: 17, 8
- Folate biosynthesis: 15, 8
- Riboflavin metabolism: 14, 10
- Oxidative phosphorylation: 14, 23
- Caretonoid metabolism: 14, 2
- MAPK signaling pathway - yeast: 11, 8
- Vitamin B6 metabolism: 11, 5
- Glycerophospholipid metabolism: 11, 6
- Fatty acid biosynthesis: 10, 8
- Glycosylphosphatidylinositol (GPI)-anchor biosynthesis: 10, 5
- ABC transporters: 10, 2
- Lipoic acid metabolism: 9, 3
- Nitrogen metabolism: 8, 6
- Inositol phosphate metabolism: 8, 4
- Aromatic Compounds Degradation, Toluene Pathway: 8, 2
- Synthesis and degradation of ketone bodies: 7, 4
- Longevity regulating pathway - multiple species: 7, 6
- Other types of O-glycan biosynthesis: 7, 7
- Biotin metabolism: 6, 4
- Ascorbate and aldarate metabolism: 6, 2
- Chloroalkane and chloroalkene degradation: 6, 1
- superpathway of fatty acid biosynthesis II (plant): 6, 4
- oleate biosynthesis I (plants): 6, 4
- gamma-linolenate biosynthesis II (animals): 6, 4
- Fatty acid activation: 6, 4
- C5-Branched dibasic acid metabolism: 5, 3
- Cofactor and Prosthetic Group Biosynthesis: 5, 4
- Various types of N-glycan biosynthesis: 5, 5
- Phosphatidylinositol signaling system: 5, 2
- Atrazine degradation: 4, 2
- RNA degradation: 4, 2
- Carbon fixation pathways in prokaryotes: 4, 2
- Arachidonic acid metabolism: 4, 1
- Nucleotide Salvage Pathway: 4, 1
- 3-chlorotoluene degradation II: 4, 2
- m-cresol degradation: 4, 2
- Xylene degradation: 4, 2
- Aromatic Compound degradation: 4, 2
- Transport between c and erm: 4, 0
- Transport between c and ce: 4, 0
- Monobactam biosynthesis: 3, 3
- Mannose type O-glycan biosynthesis: 3, 3
- Taurine and hypotaurine metabolism: 3, 3
- Sesquiterpenoid and triterpenoid biosynthesis: 3, 2
- Alternate Carbon Metabolism: 3, 3
- Fatty acid synthesis: 3, 1
- Transport, peroxisome: 3, 3
- Quinone Biosynthesis: 2, 2
- Phosphonate and phosphinate metabolism: 2, 1
- dehydro-D-arabinono-1,4-lactone biosynthesis: 2, 1
- Arabinose Metabolism: 2, 2
- Carbapenem biosynthesis: 2, 2
- Complex Alcohol Metabolism: 2, 1
- Phagosome: 2, 0
- 6-gingerol analog biosynthesis (engineered): 2, 1
- Benzoate degradation: 2, 1
- superoxide radicals degradation: 2, 1
- pyridoxal 5'-phosphate biosynthesis II: 2, 1
- Aminobenzoate degradation: 2, 1
- Methylglyoxal Metabolism: 2, 1
- Glycolysis / Gluconeogenesis: 2, 1
- Limonene and pinene degradation: 2, 1
- Insect hormone biosynthesis: 2, 1
- Carbohydrates and related molecules: 2, 1
- 3.1.2.20: 2, 0
- Cell cycle - yeast: 1, 1
- Methionine Metabolism: 1, 1
- Sulfur relay system: 1, 2
- NAD Metabolism: 1, 1
- Alternate Carbon: 1, 1
- Sterol Metabolism: 1, 1
- Transport, Peroxisomal: 1, 0
- type IV lipoteichoic acid biosynthesis (S. pneumoniae): 1, 0
- alginate biosynthesis II (bacterial): 1, 0
- glycerol degradation I: 1, 0
- Transport, Endoplasmic Reticular: 1, 0
- sterol:steryl ester interconversion (yeast): 1, 1
- Glutamate metabolism: 1, 1
- N6-L-threonylcarbamoyladenosine37-modified tRNA biosynthesis: 1, 1
- Fatty acid degradation (peroxisome): 1, 1
- 1.14.19.1: 1, 0

Biomass reaction biomass pseudoreaction: 129.7 ATP + 129.7 H2O + lipid + 0.00099 riboflavin + 0.02 sulphate + 1e-06 heme a + protein + carbohydrate + RNA + DNA => 129.7 ADP + biomass + 129.7 H+ + 129.7 phosphate